One subsystem of Path2Models BMID000000140526, a genome-scale metabolic model of Candidatus Arthromitus sp. SFB-rat-Yit: 10 reactions and 4 genes.
The model assigns no subsystems; reactions are grouped by the KEGG pathway of their KEGG reaction, so a group may be only a fragment of its pathway. Arrows are two-way because the pipeline did not curate directions.

1. dihydrofolate:NAD+ oxidoreductase, EC 1.5.1.3
   H(+) + NADH(2-) + folate <-> dihydrofolate(2-) + NAD(+)  (intracellular)
   Genes: RATSFB_0365

2. 5,6,7,8-tetrahydrofolate:NAD+ oxidoreductase, EC 1.5.1.3
   H(+) + NADH(2-) + dihydrofolate(2-) <-> (6S)-5,6,7,8-tetrahydrofolate + NAD(+)  (intracellular)
   Genes: RATSFB_0365

3. 5,6,7,8-tetrahydrofolate:NAD+ oxidoreductase, EC 1.5.1.3
   2 H(+) + 2 NADH(2-) + folate <-> (6S)-5,6,7,8-tetrahydrofolate + 2 NAD(+)  (intracellular)
   Genes: RATSFB_0365

4. 5,6,7,8-tetrahydrofolate:NADP+ oxidoreductase, EC 1.5.1.3
   H(+) + dihydrofolate(2-) + NADPH <-> NADP(+) + (6S)-5,6,7,8-tetrahydrofolate  (intracellular)
   Genes: RATSFB_0365 or MetaCyc_GJV4_402_MONOMER

5. dihydrofolate:NADP+ oxidoreductase, EC 1.5.1.3
   H(+) + NADPH + folate <-> dihydrofolate(2-) + NADP(+)  (intracellular)
   Genes: RATSFB_0365

6. 7,8-dihydropteroate:L-glutamate ligase (ADP-forming), EC 6.3.2.12, 6.3.2.17
   H(+) + dihydrofolate(2-) + ADP + phosphate <-> ATP + L-glutamate + 7,8-dihydropteroate  (intracellular)

7. chorismate:L-glutamine aminotransferase, EC 2.6.1.85
   chorismate(2-) + L-glutamine zwitterion <-> 4-amino-4-deoxychorismate(1-) + L-glutamate  (intracellular)
   Genes: MetaCyc_GJV4_1111_MONOMER

8. 4-amino-4-deoxychorismate pyruvate-lyase, EC 4.1.3.38
   H(+) + pyruvate + 4-aminobenzoate <-> 4-amino-4-deoxychorismate(1-)  (intracellular)
   Genes: MetaCyc_GJV4_731_MONOMER

9. 5,6,7,8-tetrahydrofolate:NADP+ oxidoreductase, EC 1.5.1.3
   2 H(+) + 2 NADPH + folate <-> 2 NADP(+) + (6S)-5,6,7,8-tetrahydrofolate  (intracellular)
   Genes: RATSFB_0365

10. 7-aminomethyl-7-carbaguanine:NADP+ oxidoreductase, EC 1.7.1.13
   3 H(+) + 7-cyano-7-deazaguanine + 2 NADPH <-> 7-ammoniomethyl-7-deazaguanine + 2 NADP(+)  (intracellular)

Genes: RATSFB_0365, MetaCyc_GJV4_402_MONOMER, MetaCyc_GJV4_1111_MONOMER, MetaCyc_GJV4_731_MONOMER

Subsystem: Folate biosynthesis